Degradation of aromatic compounds - Elizabethkingia anophelis FMS-007
KEGG pathway emn01220
Organism: Elizabethkingia anophelis FMS-007 (Prokaryotes > Bacteria > Bacteroidota > Elizabethkingia)
The steps and any description are KEGG's general ones. This genome's genes are matched to them by orthology.
Class: Pathway map

[Reactions]
- 2-Hydroxy-6-ketononatrienedioate => 2-Hydroxy-2,4-pentadienoate. 2-Hydroxy-6-ketononatrienedioate + H2O <=> 2-Hydroxy-2,4-pentadienoate + Fumarate (R06789, EC 3.7.1.14). Catalysed by 2-hydroxy-6-oxonona-2,4-dienedioate hydrolase: M876_17610.
- 5-Carboxymethyl-2-hydroxymuconate <=> 5-Carboxy-2-oxohept-3-enedioate (R04379, EC 5.3.3.10). Catalysed by 5-carboxymethyl-2-hydroxymuconate isomerase: M876_01355.
- Succinate + 2-Hydroxy-2,4-pentadienoate => 2-Hydroxy-6-oxonona-2,4-diene-1,9-dioate. 2-Hydroxy-2,4-pentadienoate + Succinate <=> 2-Hydroxy-6-oxonona-2,4-diene-1,9-dioate + H2O (R02603, EC 3.7.1.14). Catalysed by 2-hydroxy-6-oxonona-2,4-dienedioate hydrolase: M876_17610.
- 3,4-Dihydroxybenzoate => 3-Carboxy-cis,cis-muconate. 3,4-Dihydroxybenzoate + Oxygen <=> 3-Carboxy-cis,cis-muconate (R01631, EC 1.13.11.3). Catalysed by protocatechuate 3,4-dioxygenase, beta subunit: M876_08715.
- 1-Hydroxymethylnaphthalene => 1-Naphthaldehyde. 1-Hydroxymethylnaphthalene + NAD+ <=> 1-Naphthaldehyde + NADH + H+ (R06917, EC 1.1.1.1). Catalysed by alcohol dehydrogenase, propanol-preferring: M876_12785.
- (2-Naphthyl)methanol => 2-Naphthaldehyde. (2-Naphthyl)methanol + NAD+ <=> 2-Naphthaldehyde + NADH + H+ (R06927, EC 1.1.1.1). Catalysed by alcohol dehydrogenase, propanol-preferring: M876_12785.
